Phenylalanine metabolism in Lacticaseibacillus rhamnosus
Subsystem of Lactobacillus rhamnosus strain 40f (Tjmoutinho/Lactobacillus), a genome-scale metabolic model of Lacticaseibacillus rhamnosus. It holds 3 reactions and 8 genes.
The model file names no subsystems; reactions are grouped by the subsystem or pathway that their identifiers have in BiGG, VMH, KEGG or MetaCyc, so a group may be only a fragment of its pathway.

1. 2-phenylacetamide amidohydrolase, EC 3.5.1.4
   H2O + H+ + 2-Phenylacetamide <-> NH3 + PACT  (cytosol)
   Genes: 47715__SBML_DOTcSBML_DOT__peg_._2670

2. acetaldehyde:NAD+ oxidoreductase (CoA-acetylating), EC 1.2.1.10
   NAD + CoA + Acetaldehyde <-> NADH + Acetyl-CoA + H+  (cytosol)
   Genes: 47715__SBML_DOTcSBML_DOT__peg_._968

3. L-Phenylalanine:2-oxoglutarate aminotransferase, EC 2.6.1.1, 2.6.1.5, 2.6.1.57
   2-Oxoglutarate + L-Phenylalanine <-> L-Glutamate + Phenylpyruvate  (cytosol)
   Genes: (47715__SBML_DOTcSBML_DOT__peg_._148 or 47715__SBML_DOTcSBML_DOT__peg_._3173) or (47715__SBML_DOTcSBML_DOT__peg_._2312 or 47715__SBML_DOTcSBML_DOT__peg_._2313 or 47715__SBML_DOTcSBML_DOT__peg_._2324 or 47715__SBML_DOTcSBML_DOT__peg_._2325)